One subsystem of . (ModelSEED/MicrobiomeNotebooks), a genome-scale metabolic model of Veillonella dispar ATCC 17748: 7 reactions and 6 genes.
The model file names no subsystems; reactions are grouped by the subsystem or pathway that their identifiers have in BiGG, VMH, KEGG or MetaCyc, so a group may be only a fragment of its pathway.

- Malonyl-acyl-carrierprotein- + Malonyl-acp-methyl-ester <-> CO2 + ACP + 3-Ketoglutaryl-ACP-methyl-ester in the cytosol. 3-oxo-glutaryl-[acp] methyl ester synthase, encoded by NBPJEL_06100.
- NADPH + H+ + 3-Ketoglutaryl-ACP-methyl-ester <-> NADP + 3-Hydroxyglutaryl-ACP-methyl-ester in the cytosol. 3-oxo-glutaryl-[acp] methyl ester reductase (EC 1.1.1.100), encoded by NBPJEL_06115.
- 3-Hydroxyglutaryl-ACP-methyl-ester -> H2O + Enoylglutaryl-ACP-methyl-esters in the cytosol. RXN-11477 (EC 4.2.1.59), encoded by NBPJEL_06950.
- NADPH + H+ + 3-Ketopimeloyl-ACP-methyl-esters <-> NADP + 3-hydroxypimeloyl-ACP-methyl-esters in the cytosol. 3-oxo-pimeloyl-[acp] methyl ester reductase (EC 1.1.1.100), encoded by NBPJEL_06115 or NBPJEL_06115.
- 3-hydroxypimeloyl-ACP-methyl-esters -> H2O + Enoylpimeloyl-ACP-methyl-esters in the cytosol. RXN-11481 (EC 4.2.1.59), encoded by NBPJEL_06950.
- NADPH + H+ + Enoylpimeloyl-ACP-methyl-esters <-> NADP + O-[S-(6-methoxycarbonylhexanoyl)pantetheine-4'-phosphoryl]-L-serine(1-) residue in the cytosol. RXN-11482 (EC 1.3.1.10), encoded by NBPJEL_06125 or NBPJEL_06160.
- 2 S-Adenosyl-L-methionine + L-Cysteine + Dethiobiotin -> L-Alanine + 2 L-Methionine + BIOT + 2 5'-Deoxyadenosine in the cytosol. biotin synthase (EC 2.8.1.6), encoded by NBPJEL_00985.

Subsystem: biotin biosynthesis I